B_fragilis_HM_714 (behzadk/ParaGEM): Nitrogen metabolism
Organism: an organism or community that the file does not name
8 reactions and 7 genes.
The model file names no subsystems; reactions are grouped by the subsystem or pathway that their identifiers have in BiGG, VMH, KEGG or MetaCyc, so a group may be only a fragment of its pathway.

1. Agmatine deaminase, EC 3.5.3.12
   Agmatine + H2O -> H+ + Ammonium + N-Carbamoylputrescine  (cytosol)
   Genes: EIY94976_1

2. N-carbamoylputrescine amidohydrolase
   2 H+ + 2 H2O + N-Carbamoylputrescine -> Bicarbonate + Ammonium + Putrescine  (cytosol)
   Genes: EIY94977_1

3. Allantoinase, EC 3.5.2.5
   Allantoin + H2O -> Allantoate + H+  (cytosol)
   Genes: EIY97329_1

4. GLYCL 2, EC 2.1.2.10
   CO2 + 5,10-Methylenetetrahydrofolate + NADH + Ammonium -> Glycine + NAD+ + 5,6,7,8-Tetrahydrofolate  (cytosol)
   Genes: EIZ00679_1

5. Nitric oxide reductase (rubredoxin)
   2 H+ + 2 Nitric oxide + 2 Rubredoxin reduced -> H2O + Nitrous oxide + 2 Rubredoxin oxidized  (cytosol)
   Genes: (EIY93267_1 and EIZ01022_1) or (EIY97281_1 and EIZ01022_1)

6. Nitrite Reductase (Ubiquinole-8, periplasm)
   3 Ubiquinol-8 [cytosol] + 2 H+ [periplasm] + Nitrite [periplasm] -> 3 Ubiquinone-8 [cytosol] + 2 H2O [periplasm] + Ammonium [periplasm]

7. Nitrite Reductase (Menaquinole-8, periplasm)
   3 Menaquinol 8 [cytosol] + 2 H+ [periplasm] + Nitrite [periplasm] -> 3 Menaquinone 8 [cytosol] + 2 H2O [periplasm] + Ammonium [periplasm]

8. Ureidoglycolate hydrolase, EC 3.5.3.19
   2 H+ + H2O + (-)-Ureidoglycolate -> CO2 + Glyoxylate + 2 Ammonium  (cytosol)